heat_YPD_2 (sysyboom/iCNG99): Nicotinate and nicotinamide metabolism
Organism: an organism or community that the file does not name
25 reactions.
The model file names no subsystems; reactions are grouped by the subsystem or pathway that their identifiers have in BiGG, VMH, KEGG or MetaCyc, so a group may be only a fragment of its pathway.

reaction | equation | compartment | EC | gene rule | PMID
ATP:N-ribosylnicotinamide 5'-phosphotransferase | N-Ribosylnicotinamide + ATP -> Nicotinamide ribonucleotide + H+ + ADP | mitochondrion | - | - | -
rxn02401 | Nicotinate D-ribonucleoside + ATP -> Nicotinate ribonucleotide + H+ + ADP | mitochondrion | - | - | -
ATP:NAD+ 2'-phosphotransferase | NAD + ATP -> NADP + H+ + ADP | cytosol | - | - | -
ATP:NAD+ 2'-phosphotransferase | NAD + ATP -> NADP + H+ + ADP | mitochondrion | - | - | -
ATP:NAD+ 2'-phosphotransferase | NAD + ATP -> NADP + H+ + ADP | nucleus | - | - | -
NAD+ phosphohydrolase | NAD + H2O -> Nicotinamide ribonucleotide + 2 H+ + AMP | cytosol | - | - | -
Nicotinamide ribonucleotide phosphohydrolase | Nicotinamide ribonucleotide + H2O -> Phosphate + N-Ribosylnicotinamide | cytosol | - | - | -
ATP:N-ribosylnicotinamide 5'-phosphotransferase | N-Ribosylnicotinamide + ATP -> Nicotinamide ribonucleotide + H+ + ADP | cytosol | - | - | -
ATP:nicotinamide-nucleotide adenylyltransferase | Nicotinamide ribonucleotide + ATP -> NAD + PPi | cytosol | - | - | -
N-Ribosylnicotinamide ribohydrolase | N-Ribosylnicotinamide + H2O -> Nicotinamide + H+ + D-Ribose | cytosol | - | - | -
Nicotinamide amidohydrolase | Nicotinamide + H2O + H+ -> Niacin + NH3 | cytosol | - | - | -
Nicotinate D-ribonucleotide:pyrophosphate phosphoribosyltransferase | Niacin + H2O + ATP + PRPP -> Phosphate + Nicotinate ribonucleotide + PPi + ADP | cytosol | - | - | -
Nicotinate D-ribonucleotide phosphohydrolase | Nicotinate ribonucleotide + H2O -> Phosphate + Nicotinate D-ribonucleoside | cytosol | - | - | -
rxn02401 | Nicotinate D-ribonucleoside + ATP -> Nicotinate ribonucleotide + H+ + ADP | cytosol | - | - | -
ATP:nicotinamide-nucleotide adenylyltransferase | Nicotinate ribonucleotide + ATP -> PPi + Deamido-NAD | cytosol | - | - | -
Deamino-NAD+ nucleotidohydrolase | H2O + Deamido-NAD -> Nicotinate ribonucleotide + 2 H+ + AMP | cytosol | - | - | -
Deamido-NAD+:L-glutamine amido-ligase (AMP-forming) | L-Glutamine + H2O + Deamido-NAD + ATP -> NAD + L-Glutamate + 2 H+ + PPi + AMP | cytosol | - | - | -
nicotinate D-ribonucleoside ribohydrolase | Nicotinate D-ribonucleoside + H2O -> Niacin + H+ + D-Ribose | cytosol | - | - | -
NAD+ phosphohydrolase | NAD + H2O -> Nicotinamide ribonucleotide + 2 H+ + AMP | nucleus | - | - | -
Deamino-NAD+ nucleotidohydrolase | H2O + Deamido-NAD -> Nicotinate ribonucleotide + 2 H+ + AMP | nucleus | - | - | -
NAD+ phosphohydrolase | NAD + H2O -> Nicotinamide ribonucleotide + 2 H+ + AMP | compartment p | - | - | -
Deamino-NAD+ nucleotidohydrolase | H2O + Deamido-NAD -> Nicotinate ribonucleotide + 2 H+ + AMP | compartment p | - | - | -
Nicotinate-nucleotide:pyrophosphate phosphoribosyltransferase | Quinolinate + 2 H+ + PRPP -> Nicotinate ribonucleotide + PPi + CO2 | cytosol | - | - | -
rxn07737 | 2,6-Dihydroxypseudooxynicotine -> H2O + 2,6-Dihydroxy-N-methylmyosmine | cytosol | - | - | -
rxn12015 | 2 O2 + 2 2,3,6-Trihydroxypyridine -> 2 H2O2 + 2 H+ + Blue pigment | cytosol | - | - | -